Pyruvate metabolism - Trueperella pyogenes TP8
KEGG pathway tpyo00620
Organism: Trueperella pyogenes TP8 (Prokaryotes > Bacteria > Actinomycetota > Trueperella)
Projected from a reference pathway through KEGG orthologs, so not all of it need apply to this organism.
Class: Metabolism > Carbohydrate metabolism

[Pyruvate oxidation, pyruvate => acetyl-CoA (module M00307, complete in this genome)]
1) Pyruvate + Thiamin diphosphate => 2-(alpha-Hydroxyethyl)thiamine diphosphate. Pyruvate + Thiamin diphosphate <=> 2-(alpha-Hydroxyethyl)thiamine diphosphate + CO2 (R00014, EC 1.2.4.1). Catalysed by pyruvate dehydrogenase E1 component: X956_06410.
2) 2-(alpha-Hydroxyethyl)thiamine diphosphate + Enzyme N6-(lipoyl)lysine <=> [Dihydrolipoyllysine-residue acetyltransferase] S-acetyldihydrolipoyllysine + Thiamin diphosphate (R03270, EC 1.2.4.1). Catalysed by pyruvate dehydrogenase E1 component: X956_06410.
3) [Dihydrolipoyllysine-residue acetyltransferase] S-acetyldihydrolipoyllysine <=> Acetyl-CoA + Enzyme N6-(dihydrolipoyl)lysine. Acetyl-CoA + Enzyme N6-(dihydrolipoyl)lysine <=> CoA + [Dihydrolipoyllysine-residue acetyltransferase] S-acetyldihydrolipoyllysine (R02569, EC 2.3.1.12). Catalysed by pyruvate dehydrogenase E2 component (dihydrolipoyllysine-residue acetyltransferase): X956_06305.
  Alternative to steps 1-3: Pyruvate => Acetyl-CoA. Pyruvate + CoA + NAD+ <=> Acetyl-CoA + CO2 + NADH + H+ (R00209, EC 1.2.1.104). Catalysed by pyruvate dehydrogenase E1 component: X956_06410; dihydrolipoyl dehydrogenase: X956_06290; pyruvate dehydrogenase E2 component (dihydrolipoyllysine-residue acetyltransferase): X956_06305.
4) Enzyme N6-(dihydrolipoyl)lysine <=> Enzyme N6-(lipoyl)lysine. Enzyme N6-(dihydrolipoyl)lysine + NAD+ <=> Enzyme N6-(lipoyl)lysine + NADH + H+ (R07618, EC 1.8.1.4). Catalysed by dihydrolipoyl dehydrogenase: X956_06290.

[Phosphate acetyltransferase-acetate kinase pathway, acetyl-CoA => acetate (module M00579, complete in this genome)]
1) Acetyl-CoA <=> Acetyl phosphate. Acetyl-CoA + Orthophosphate <=> CoA + Acetyl phosphate (R00230, EC 2.3.1.8). Catalysed by phosphate acetyltransferase: X956_03395.
2) Acetyl phosphate <=> Acetate. ATP + Acetate <=> ADP + Acetyl phosphate (R00315, EC 2.7.2.1). Catalysed by acetate kinase: X956_03390.

[Further reactions]
  Pyruvate <=> Phosphoenolpyruvate. ATP + Pyruvate + Orthophosphate <=> AMP + Phosphoenolpyruvate + Diphosphate (R00206, EC 2.7.9.1). Catalysed by pyruvate, orthophosphate dikinase: X956_08675.
  Oxaloacetate <=> (S)-Malate. (S)-Malate + NAD+ <=> Oxaloacetate + NADH + H+ (R00342, EC 1.1.1.37). Catalysed by malate dehydrogenase: X956_03555.
  Phosphoenolpyruvate => Pyruvate. ATP + Pyruvate <=> ADP + Phosphoenolpyruvate (R00200, EC 2.7.1.40). Catalysed by pyruvate kinase: X956_05635.
  Acetyl-CoA + Formate <=> Pyruvate. Acetyl-CoA + Formate <=> CoA + Pyruvate (R00212, EC 2.3.1.54). Catalysed by formate C-acetyltransferase: X956_07510.
  (S)-Malate <=> Pyruvate. (S)-Malate + NAD+ <=> Pyruvate + CO2 + NADH + H+ (R00214, EC 1.1.1.38). Catalysed by malate dehydrogenase (oxaloacetate-decarboxylating): X956_07570.
  Acetyl-CoA => Malonyl-CoA. ATP + Acetyl-CoA + HCO3- <=> ADP + Orthophosphate + Malonyl-CoA (R00742, EC 6.4.1.2). Catalysed by acetyl-CoA/propionyl-CoA/long-chain acyl-CoA carboxylase, biotin carboxylase, biotin carboxyl carrier protein: X956_03675.
  Acetyl-CoA => alpha-Isopropylmalate. alpha-Isopropylmalate + CoA <=> Acetyl-CoA + 3-Methyl-2-oxobutanoic acid + H2O (R01213, EC 2.3.3.13). Catalysed by 2-isopropylmalate synthase: X956_04975.
  Phosphoenolpyruvate => Pyruvate. Nucleoside triphosphate + Pyruvate <=> NDP + Phosphoenolpyruvate (R02320, EC 2.7.1.40). Catalysed by pyruvate kinase: X956_05635.
  Oxaloacetate <=> Phosphoenolpyruvate. GTP + Oxaloacetate <=> GDP + Phosphoenolpyruvate + CO2 (R00431, EC 4.1.1.32). Catalysed by phosphoenolpyruvate carboxykinase (GTP): X956_02960, X956_09380.
  Oxaloacetate <=> Phosphoenolpyruvate. ITP + Oxaloacetate <=> IDP + Phosphoenolpyruvate + CO2 (R00726, EC 4.1.1.32). Catalysed by phosphoenolpyruvate carboxykinase (GTP): X956_02960, X956_09380.
  (S)-Malate <=> Fumarate. (S)-Malate <=> Fumarate + H2O (R01082, EC 4.2.1.2). Catalysed by fumarate hydratase, class I: X956_04705; fumarate hydratase, class II: X956_03365.
  (S)-Lactate <=> Pyruvate. (S)-Lactate + NAD+ <=> Pyruvate + NADH + H+ (R00703, EC 1.1.1.27). Catalysed by L-lactate dehydrogenase: X956_09310.
  (R)-S-Lactoylglutathione => (R)-Lactate. (R)-S-Lactoylglutathione + H2O <=> Glutathione + (R)-Lactate (R01736, EC 3.1.2.6). Catalysed by hydroxyacylglutathione hydrolase: X956_05925, X956_03605.

[Modules complete in this genome]
  Phosphate acetyltransferase-acetate kinase pathway, acetyl-CoA => acetate (M00579)
  Pyruvate oxidation, pyruvate => acetyl-CoA (M00307)
